One subsystem of 1263760.3 (emmamglass/Bacterial_Pathogens_GENRE_Database), a genome-scale metabolic model of Mycoplasmoides pneumoniae 85138: 3 reactions.
The model file names no subsystems; reactions are grouped by the subsystem or pathway that their identifiers have in BiGG, VMH, KEGG or MetaCyc, so a group may be only a fragment of its pathway.

1. (S)-2,3-Epoxysqualene mutase (cyclizing, cycloartenol-forming), EC 5.4.99.8
   Squalene 2,3-oxide ⇌ Cycloartenol  (cytosol)

2. S-Adenosyl-L-methionine:zymosterol C-methyltransferase, EC 2.1.1.41
   S-Adenosyl-L-methionine + Zymosterol → Fecosterol + S-Adenosyl-homocysteine + H+  (cytosol)

3. C-8 sterol isomerase
   Fecosterol ⇌ Episterol  (cytosol)

Subsystem: Steroid biosynthesis